One subsystem of AGORA2 Bifidobacterium breve JCM 7019, a genome-scale metabolic model of Bifidobacterium breve JCM 7019, version 2.01: 11 reactions and 4 genes.

1. Cellotetraose degradation
   Cellotetrose + 3 H2O => 4 D-glucose  (cytosol)

2. Beta-galactosidase (galactan), assumed extracellular
   Galactan (ECMDB21653) + 4 H2O => 4 D-Galactose  (extracellular space)

3. Beta-2-1 fructan degradation, extracellular, EC 3.2.1.65
   2 H2O + Kestose (2 fru, 1 glc inulin-type fructo-oligosaccharide) => 2 D-Fructose + D-glucose  (extracellular space)

4. Beta-2-1 fructan degradation, extracellular, EC 3.2.1.65
   4 H2O + Kestopentaose (4 fru, 1 glc inulin-type fructo-oligosaccharide) => 4 D-Fructose + D-glucose  (extracellular space)

5. Beta-2-1 fructan degradation, extracellular, EC 3.2.1.65
   3 H2O + Kestotetraose (3 fru, 1 glc inulin-type fructo-oligosaccharide) => 3 D-Fructose + D-glucose  (extracellular space)

6. a-galactosidase (stachyose), EC 3.2.1.22
   H2O + Stachyose <=> D-Galactose + Raffinose  (cytosol)
   Genes: B7019_RS09980 or B7019_RS01375

7. Raffinose galactohydrolase, EC 3.2.1.22
   H2O + Raffinose => D-Galactose + Sucrose  (cytosol)
   Genes: B7019_RS01375 or B7019_RS09980

8. sucrose hydrolyzing enzyme, EC 3.2.1.26
   H2O + Sucrose => D-Fructose + D-glucose  (cytosol)
   Genes: B7019_RS02610

9. raffinose hydrolyzing enzyme, EC 3.2.1.26
   H2O + Raffinose => D-Fructose + Melibiose  (cytosol)
   Genes: B7019_RS07190

10. a-galactosidase (melibiose), EC 3.2.1.22
   H2O + Melibiose => D-Galactose + D-glucose  (cytosol)
   Genes: B7019_RS01375 or B7019_RS09980

11. Xylotetraose degradation
   4 H2O + Xylooligosaccharide, xylotetraose => 4 aldehydo-D-xylose  (cytosol)

Genes: B7019_RS01375, B7019_RS09980, B7019_RS07190, B7019_RS02610

Subsystem: Plant polysaccharide degradation